Metabolic pathways - Pantoea eucalypti (part 5 of 9)
KEGG pathway pey01100
Organism: Pantoea eucalypti (Prokaryotes > Bacteria > Enterobacteria > Pantoea)
The steps and any description are KEGG's general ones. This genome's genes are matched to them by orthology.

[Tyrosine biosynthesis, chorismate => HPP => tyrosine (module M00025, complete in this genome)]
3. 3-(4-Hydroxyphenyl)pyruvate <=> L-Tyrosine. L-Tyrosine + 2-Oxoglutarate <=> 3-(4-Hydroxyphenyl)pyruvate + L-Glutamate (R00734, EC 2.6.1.1, 2.6.1.57, 2.6.1.9). Catalysed by aspartate aminotransferase: EE896_12820; histidinol-phosphate aminotransferase: hisC; aromatic-amino-acid transaminase: EE896_17715.

[C10-C20 isoprenoid biosynthesis, bacteria (module M00364, complete in this genome)]
1. Dimethylallyl diphosphate + Isopentenyl diphosphate <=> Geranyl diphosphate. Dimethylallyl diphosphate + Isopentenyl diphosphate <=> Diphosphate + Geranyl diphosphate (R01658, EC 2.5.1.1). Catalysed by farnesyl diphosphate synthase: ispA (EE896_14795); geranylgeranyl diphosphate synthase, type II: EE896_20465.
2. Geranyl diphosphate + Isopentenyl diphosphate <=> trans,trans-Farnesyl diphosphate. Geranyl diphosphate + Isopentenyl diphosphate <=> Diphosphate + trans,trans-Farnesyl diphosphate (R02003, EC 2.5.1.10). Catalysed by farnesyl diphosphate synthase: ispA; geranylgeranyl diphosphate synthase, type II: EE896_20465.
3. trans,trans-Farnesyl diphosphate + Isopentenyl diphosphate <=> Geranylgeranyl diphosphate. trans,trans-Farnesyl diphosphate + Isopentenyl diphosphate <=> Diphosphate + Geranylgeranyl diphosphate (R02061, EC 2.5.1.29). Catalysed by geranylgeranyl diphosphate synthase, type II: EE896_20465.

[Proline biosynthesis, glutamate => proline (module M00015, complete in this genome)]
1. L-Glutamate <=> L-Glutamyl 5-phosphate. ATP + L-Glutamate <=> ADP + L-Glutamyl 5-phosphate (R00239, EC 2.7.2.11). Catalysed by glutamate 5-kinase: proB (EE896_15170).
2. L-Glutamyl 5-phosphate <=> L-Glutamate 5-semialdehyde. L-Glutamate 5-semialdehyde + Orthophosphate + NADP+ <=> L-Glutamyl 5-phosphate + NADPH + H+ (R03313, EC 1.2.1.41). Catalysed by glutamate-5-semialdehyde dehydrogenase: proA (EE896_15165).
3. L-Glutamate 5-semialdehyde <=> (S)-1-Pyrroline-5-carboxylate. L-Glutamate 5-semialdehyde <=> (S)-1-Pyrroline-5-carboxylate + H2O (R03314). Non-enzymatic.
4. (S)-1-Pyrroline-5-carboxylate <=> L-Proline. L-Proline + NADP+ <=> (S)-1-Pyrroline-5-carboxylate + NADPH + H+ (R01251, EC 1.5.1.2). Catalysed by pyrroline-5-carboxylate reductase: proC (EE896_15005).

[Betaine biosynthesis, choline => betaine (module M00555, complete in this genome)]
1. Choline <=> Betaine aldehyde. Choline + Acceptor <=> Betaine aldehyde + Reduced acceptor (R01025, EC 1.1.99.1). Catalysed by choline dehydrogenase: betA (EE896_08340).
2. Betaine aldehyde <=> Betaine. Betaine aldehyde + NAD+ + H2O <=> Betaine + NADH + 2 H+ (R02565, EC 1.2.1.8). Catalysed by betaine-aldehyde dehydrogenase: betB (EE896_08345). Alternatively: Betaine aldehyde + NADP+ + H2O <=> Betaine + NADPH + 2 H+ (R02566, EC 1.2.1.8). Catalysed by betaine-aldehyde dehydrogenase: betB.

[Assimilatory nitrate reduction, nitrate => ammonia (module M00531, complete in this genome)]
1. Nitrate <=> Nitrite. Nitrite + Acceptor + H2O <=> Nitrate + Reduced acceptor (R00798, EC 1.7.99.-). Catalysed by nitrate reductase / nitrite oxidoreductase, alpha subunit: EE896_04340; nitrate reductase / nitrite oxidoreductase, beta subunit: narH (EE896_04345); assimilatory nitrate reductase catalytic subunit: EE896_10890; nitrate reductase gamma subunit: narI (EE896_04355).
2. Nitrite <=> Ammonia. Ammonia + 3 NAD+ + 2 H2O <=> Nitrite + 3 NADH + 3 H+ (R00787, EC 1.7.1.4). Catalysed by nitrite reductase [NAD(P)H]: nirD (EE896_10895). Alternatively: Ammonia + 3 NADP+ + 2 H2O <=> Nitrite + 3 NADPH + 3 H+ (R00789, EC 1.7.1.4). Catalysed by nitrite reductase [NAD(P)H]: nirD.

[Phosphatidylethanolamine (PE) biosynthesis, PA => PS => PE (module M00093, complete in this genome)]
1. Phosphatidate <=> CDP-diacylglycerol. CTP + Phosphatidate <=> Diphosphate + CDP-diacylglycerol (R01799, EC 2.7.7.41). Catalysed by phosphatidate cytidylyltransferase: cdsA (EE896_15550).
2. CDP-diacylglycerol <=> Phosphatidylserine. CDP-diacylglycerol + L-Serine <=> CMP + Phosphatidylserine (R01800, EC 2.7.8.8). Catalysed by CDP-diacylglycerol---serine O-phosphatidyltransferase: pssA (EE896_04555).
3. Phosphatidylserine <=> Phosphatidylethanolamine. Phosphatidylserine <=> Phosphatidylethanolamine + CO2 (R02055, EC 4.1.1.65). Catalysed by phosphatidylserine decarboxylase: psd (EE896_02530).

[Arginine biosynthesis, ornithine => arginine (module M00844, complete in this genome)]
1. Carbamoyl phosphate + L-Ornithine <=> L-Citrulline. Carbamoyl phosphate + L-Ornithine <=> Orthophosphate + L-Citrulline (R01398, EC 2.1.3.3). Catalysed by ornithine carbamoyltransferase: argF (EE896_16850).
2. L-Citrulline + L-Aspartate <=> N-(L-Arginino)succinate. ATP + L-Citrulline + L-Aspartate <=> AMP + Diphosphate + N-(L-Arginino)succinate (R01954, EC 6.3.4.5). Catalysed by argininosuccinate synthase: EE896_00915.
3. N-(L-Arginino)succinate <=> L-Arginine + Fumarate. N-(L-Arginino)succinate <=> Fumarate + L-Arginine (R01086, EC 4.3.2.1). Catalysed by argininosuccinate lyase: argH (EE896_00920).

[Cysteine biosynthesis, serine => cysteine (module M00021, complete in this genome)]
1. L-Serine <=> O-Acetyl-L-serine. L-Serine + Acetyl-CoA <=> O-Acetyl-L-serine + CoA (R00586, EC 2.3.1.30). Catalysed by serine O-acetyltransferase: cysE (EE896_00745).
2. O-Acetyl-L-serine + Hydrogen sulfide <=> L-Cysteine. O-Acetyl-L-serine + Hydrogen sulfide <=> L-Cysteine + Acetate (R00897, EC 2.5.1.47). Catalysed by cysteine synthase: cysK (EE896_05460), EE896_14665.

[Glutathione biosynthesis, glutamate => glutathione (module M00118, complete in this genome)]
1. L-Glutamate <=> gamma-L-Glutamyl-L-cysteine. ATP + L-Glutamate + L-Cysteine <=> ADP + Orthophosphate + gamma-L-Glutamyl-L-cysteine (R00894, EC 6.3.2.2). Catalysed by glutamate---cysteine ligase: gshA (EE896_04435).
2. gamma-L-Glutamyl-L-cysteine <=> Glutathione. ATP + gamma-L-Glutamyl-L-cysteine + Glycine <=> ADP + Orthophosphate + Glutathione (R00497, EC 6.3.2.3). Catalysed by glutathione synthase: gshB (EE896_03705).

[Phosphate acetyltransferase-acetate kinase pathway, acetyl-CoA => acetate (module M00579, complete in this genome)]
1. Acetyl-CoA <=> Acetyl phosphate. Acetyl-CoA + Orthophosphate <=> CoA + Acetyl phosphate (R00230, EC 2.3.1.8). Catalysed by phosphate acetyltransferase: EE896_06135.
2. Acetyl phosphate <=> Acetate. ATP + Acetate <=> ADP + Acetyl phosphate (R00315, EC 2.7.2.1). Catalysed by acetate kinase: EE896_06140.

[Proline degradation, proline => glutamate (module M00970, complete in this genome)]
1. L-Proline <=> (S)-1-Pyrroline-5-carboxylate. L-Proline + Quinone <=> (S)-1-Pyrroline-5-carboxylate + Hydroquinone (R01253, EC 1.5.5.2). Catalysed by RHH-type transcriptional regulator, proline utilization regulon repressor / proline dehydrogenase / delta 1-pyrroline-5-carboxylate dehydrogenase: putA (EE896_07885).
2. (S)-1-Pyrroline-5-carboxylate <=> L-Glutamate 5-semialdehyde. L-Glutamate 5-semialdehyde <=> (S)-1-Pyrroline-5-carboxylate + H2O (R03314). Non-enzymatic.
3. L-Glutamate 5-semialdehyde <=> L-Glutamate. L-Glutamate 5-semialdehyde + NADP+ + H2O <=> L-Glutamate + NADPH + H+ (R13148, EC 1.2.1.88). Catalysed by RHH-type transcriptional regulator, proline utilization regulon repressor / proline dehydrogenase / delta 1-pyrroline-5-carboxylate dehydrogenase: putA.

[UDP-ManNAcA biosynthesis, UDP-GlcNAc => UDP-ManNAcA (module M01014, complete in this genome)]
1. UDP-N-acetyl-alpha-D-glucosamine <=> UDP-N-acetyl-D-mannosamine (R00420, EC 5.1.3.14). Catalysed by UDP-N-acetylglucosamine 2-epimerase (non-hydrolysing): EE896_18390.
2. UDP-N-acetyl-D-mannosamine <=> UDP-N-acetyl-D-mannosaminouronate. UDP-N-acetyl-D-mannosamine + 2 NAD+ + H2O <=> UDP-N-acetyl-D-mannosaminouronate + 2 NADH + 2 H+ (R03317, EC 1.1.1.336). Catalysed by UDP-N-acetyl-D-mannosaminuronic acid dehydrogenase: wecC (EE896_18385).

[Reductive citrate cycle (Arnon-Buchanan cycle) (module M00173, partly present)]
1. Acetyl-CoA <=> Pyruvate. Reaction R01196 or R10866. No gene is listed for this step.
2. Pyruvate <=> Phosphoenolpyruvate. ATP + Pyruvate + H2O <=> AMP + Phosphoenolpyruvate + Orthophosphate (R00199, EC 2.7.9.2). Catalysed by pyruvate, water dikinase: ppsA (EE896_10610).
3. Phosphoenolpyruvate <=> Oxaloacetate. Orthophosphate + Oxaloacetate <=> H2O + Phosphoenolpyruvate + CO2 (R00345, EC 4.1.1.31). Catalysed by phosphoenolpyruvate carboxylase: EE896_00895.
4. Oxaloacetate <=> (S)-Malate. Reaction R00342 (mdh), as in step 10 of module M00009.
5. (S)-Malate <=> Fumarate. Reaction R01082 (EE896_20675, fumC), as in step 9 of module M00009.
6. Fumarate <=> Succinate. Reaction R02164 (sdhA, sdhB, sdhC, sdhD), as in step 8 of module M00009.
7. Succinate <=> Succinyl-CoA. Reaction R00405 (sucD, sucC), as in step 7 of module M00009.
8. Succinyl-CoA <=> 2-Oxoglutarate. Reaction R01197. No gene is listed for this step.
9. 2-Oxoglutarate <=> Isocitrate. Reaction R00267 (EE896_11935), as in step 3 of module M00009.
10. Isocitrate <=> cis-Aconitate. Reaction R01900 (acnA, acnB), as in step 2 of module M00009.
11. cis-Aconitate <=> Citrate. Reaction R01325 (acnA, acnB), as in step 2 of module M00009.
12. Citrate <=> (3S)-Citryl-CoA. Reaction R01322. No gene is listed for this step.
13. (3S)-Citryl-CoA <=> Oxaloacetate + Acetyl-CoA. Reaction R00354. No gene is listed for this step.

[Thiamine biosynthesis, prokaryotes, AIR (+ DXP/glycine) => TMP/TPP (module M00895, partly present)]
1. Sulfur-carrier protein <=> Adenylyl-[sulfur-carrier protein]. Reaction R07459. No gene is listed for this step.
2. Adenylyl-[sulfur-carrier protein] <=> Thiocarboxy-[sulfur-carrier protein]. [Enzyme]-S-sulfanylcysteine + Adenylyl-[sulfur-carrier protein] + Reduced acceptor <=> AMP + Thiocarboxy-[sulfur-carrier protein] + [Enzyme]-cysteine + Acceptor (R07461, EC 2.8.1.4). Catalysed by tRNA uracil 4-sulfurtransferase: thiI (EE896_14785).
3. New starting compound: Glycine <=> Iminoglycine. Glycine + Oxygen <=> Iminoglycine + Hydrogen peroxide (R07463, EC 1.4.3.19). Catalysed by glycine oxidase: EE896_20405.
4. 1-Deoxy-D-xylulose 5-phosphate + Iminoglycine + Thiocarboxy-[sulfur-carrier protein] <=> 2-[(2R,5Z)-2-Carboxy-4-methylthiazol-5(2H)-ylidene]ethyl phosphate. 1-Deoxy-D-xylulose 5-phosphate + Iminoglycine + Thiocarboxy-[sulfur-carrier protein] <=> 2-[(2R,5Z)-2-Carboxy-4-methylthiazol-5(2H)-ylidene]ethyl phosphate + Sulfur-carrier protein + 2 H2O (R10247, EC 2.8.1.10). Catalysed by thiazole synthase: EE896_20415.
5. 2-[(2R,5Z)-2-Carboxy-4-methylthiazol-5(2H)-ylidene]ethyl phosphate <=> 2-(2-Carboxy-4-methylthiazol-5-yl)ethyl phosphate. Reaction R09977. No gene is listed for this step.
6. New starting compound: Aminoimidazole ribotide <=> 4-Amino-2-methyl-5-(phosphooxymethyl)pyrimidine. Aminoimidazole ribotide + S-Adenosyl-L-methionine <=> 4-Amino-2-methyl-5-(phosphooxymethyl)pyrimidine + 5'-Deoxyadenosine + L-Methionine + Formate + CO (R03472, EC 4.1.99.17). Catalysed by phosphomethylpyrimidine synthase: thiC (EE896_17965).
7. 4-Amino-2-methyl-5-(phosphooxymethyl)pyrimidine <=> 4-Amino-5-hydroxymethyl-2-methylpyrimidine diphosphate. Reaction R04509 (thiD), as in step 3 of module M00899.
8. 4-Amino-5-hydroxymethyl-2-methylpyrimidine diphosphate + 2-(2-Carboxy-4-methylthiazol-5-yl)ethyl phosphate <=> Thiamin monophosphate. 4-Amino-5-hydroxymethyl-2-methylpyrimidine diphosphate + 2-(2-Carboxy-4-methylthiazol-5-yl)ethyl phosphate <=> Thiamin monophosphate + Diphosphate + CO2 (R10712, EC 2.5.1.3). Catalysed by thiamine-phosphate pyrophosphorylase: thiE.
9. Thiamin monophosphate <=> Thiamin diphosphate. ATP + Thiamin monophosphate <=> ADP + Thiamin diphosphate (R00617, EC 2.7.4.16). Catalysed by thiamine-monophosphate kinase: thiL (EE896_14815).

[Formaldehyde assimilation, serine pathway (module M00346, partly present)]
1. Glycine <=> L-Serine. 5,10-Methylenetetrahydrofolate + Glycine + H2O <=> Tetrahydrofolate + L-Serine (R00945, EC 2.1.2.1). Catalysed by glycine hydroxymethyltransferase: EE896_04975.
2. L-Serine <=> Hydroxypyruvate. Reaction R00588. No gene is listed for this step.
3. Hydroxypyruvate <=> D-Glycerate. D-Glycerate + NAD+ <=> Hydroxypyruvate + NADH + H+ (R01388, EC 1.1.1.29, 1.1.1.81). Catalysed by glycerate dehydrogenase: EE896_20495; glyoxylate/hydroxypyruvate/2-ketogluconate reductase: ghrB (EE896_00110); glyoxylate/hydroxypyruvate reductase: EE896_07325, ghrA (EE896_11605).
4. D-Glycerate <=> 2-Phospho-D-glycerate. D-Glycerate + ATP <=> 2-Phospho-D-glycerate + ADP (R08572, EC 2.7.1.165). Catalysed by glycerate 2-kinase: EE896_04190.
5. 2-Phospho-D-glycerate <=> Phosphoenolpyruvate. Reaction R00658 (EE896_04220), as in step 9 of module M00001.
6. Phosphoenolpyruvate <=> Oxaloacetate. Reaction R00345 (EE896_00895), as in step 3 of module M00173.
7. Oxaloacetate <=> (S)-Malate. Reaction R00342 (mdh), as in step 10 of module M00009.
8. (S)-Malate <=> L-Malyl-CoA. Reaction R01256. No gene is listed for this step.
9. L-Malyl-CoA <=> Glyoxylate. Reaction R00473. No gene is listed for this step.
10. Glyoxylate <=> Glycine. Reaction R00588. No gene is listed for this step.

[Methylcitrate cycle (module M00982, partly present)]
1. Oxaloacetate + Propanoyl-CoA <=> 2-Methylcitrate. Reaction R00931. No gene is listed for this step.
2. 2-Methylcitrate <=> 2-Methyl-trans-aconitate. Reaction R11263. No gene is listed for this step.
3. 2-Methyl-trans-aconitate <=> (Z)-But-2-ene-1,2,3-tricarboxylate. Reaction R11264. No gene is listed for this step.
4. (Z)-But-2-ene-1,2,3-tricarboxylate <=> (2S,3R)-3-Hydroxybutane-1,2,3-tricarboxylate. (2S,3R)-3-Hydroxybutane-1,2,3-tricarboxylate <=> (Z)-But-2-ene-1,2,3-tricarboxylate + H2O (R04425, EC 4.2.1.99). Catalysed by aconitate hydratase 2 / 2-methylisocitrate dehydratase: acnB; aconitate hydratase A / 2-methylisocitrate dehydratase: acnA.
5. (2S,3R)-3-Hydroxybutane-1,2,3-tricarboxylate <=> Succinate. (2S,3R)-3-Hydroxybutane-1,2,3-tricarboxylate <=> Pyruvate + Succinate (R00409, EC 4.1.3.30). Catalysed by isocitrate/methylisocitrate lyase: aceA.
6. Succinate <=> Fumarate. Reaction R02164 (sdhA, sdhB, sdhC, sdhD), as in step 8 of module M00009.
7. Fumarate <=> (S)-Malate. Reaction R01082 (EE896_20675, fumC), as in step 9 of module M00009.
8. (S)-Malate <=> Oxaloacetate. Reaction R00342 (mdh), as in step 10 of module M00009. Alternatively: Reaction R00361 (mqo), as in step 10 of module M00009.

[Purine degradation, xanthine => urea (module M00546, partly present)]
1. Xanthine <=> Urate. Reaction R02103 (EE896_19185, EE896_19190, xdhA, xdhB, EE896_19195), as in step 7 of module M00958.
2. Urate <=> 5-Hydroxyisourate. Urate + NADH + H+ + Oxygen <=> 5-Hydroxyisourate + NAD+ + H2O (R09514, EC 1.14.13.113). Catalysed by FAD-dependent urate hydroxylase: hpxO (EE896_09535), EE896_19960; FAD-dependent urate hydroxylase: EE896_21225.
3. 5-Hydroxyisourate <=> 5-Hydroxy-2-oxo-4-ureido-2,5-dihydro-1H-imidazole-5-carboxylate. 5-Hydroxyisourate + H2O <=> 5-Hydroxy-2-oxo-4-ureido-2,5-dihydro-1H-imidazole-5-carboxylate (R06601, EC 3.5.2.17). Catalysed by 5-hydroxyisourate hydrolase: uraH (EE896_09645), uraH (EE896_15285).
4. 5-Hydroxy-2-oxo-4-ureido-2,5-dihydro-1H-imidazole-5-carboxylate <=> (S)-Allantoin. 5-Hydroxy-2-oxo-4-ureido-2,5-dihydro-1H-imidazole-5-carboxylate <=> (S)-Allantoin + CO2 (R06604, EC 4.1.1.97). Catalysed by 2-oxo-4-hydroxy-4-carboxy-5-ureidoimidazoline decarboxylase: uraD (EE896_15290).
5. (S)-Allantoin <=> Allantoate. (S)-Allantoin + H2O <=> Allantoate (R02425, EC 3.5.2.5). Catalysed by allantoinase: puuE (EE896_15350).
6. Allantoate <=> Urea. Reaction R02422. No gene is listed for this step.

[Histidine degradation, histidine => N-formiminoglutamate => glutamate (module M00045, partly present)]
1. L-Histidine <=> Urocanate. L-Histidine <=> Urocanate + Ammonia (R01168, EC 4.3.1.3). Catalysed by histidine ammonia-lyase: EE896_13285, hutH (EE896_13335).
2. Urocanate <=> 4-Imidazolone-5-propanoate. 4-Imidazolone-5-propanoate <=> Urocanate + H2O (R02914, EC 4.2.1.49). Catalysed by urocanate hydratase: EE896_13340.
3. 4-Imidazolone-5-propanoate <=> N-Formimino-L-glutamate. 4-Imidazolone-5-propanoate + H2O <=> N-Formimino-L-glutamate (R02288, EC 3.5.2.7). Catalysed by imidazolonepropionase: EE896_13315.
4. N-Formimino-L-glutamate <=> N-Formyl-L-glutamate. Reaction R02286. No gene is listed for this step.
5. N-Formyl-L-glutamate <=> L-Glutamate. N-Formyl-L-glutamate + H2O <=> Formate + L-Glutamate (R00525, EC 3.5.1.68). Catalysed by N-formylglutamate deformylase: hutG (EE896_13310).

[GABA (gamma-Aminobutyrate) shunt (module M00027, partly present)]
1. L-Glutamate <=> 4-Aminobutanoate. Reaction R00261. No gene is listed for this step.
2. 4-Aminobutanoate <=> Succinate semialdehyde. 4-Aminobutanoate + 2-Oxoglutarate <=> Succinate semialdehyde + L-Glutamate (R01648, EC 2.6.1.19). Catalysed by 4-aminobutyrate aminotransferase: gabT (EE896_19105); 4-aminobutyrate aminotransferase / (S)-3-amino-2-methylpropionate transaminase / 5-aminovalerate transaminase: gabT (EE896_07335).
3. Succinate semialdehyde <=> Succinate. Succinate semialdehyde + NAD+ + H2O <=> Succinate + NADH + H+ (R00713, EC 1.2.1.16, 1.2.1.24). Catalysed by succinate-semialdehyde dehydrogenase / glutarate-semialdehyde dehydrogenase: EE896_02490, EE896_07275, EE896_12615; succinate-semialdehyde dehydrogenase: EE896_19675. Alternatively: Succinate semialdehyde + NADP+ + H2O <=> Succinate + NADPH + H+ (R00714, EC 1.2.1.16, 1.2.1.79). Catalysed by succinate-semialdehyde dehydrogenase / glutarate-semialdehyde dehydrogenase: EE896_02490, EE896_07275, EE896_12615; succinate-semialdehyde dehydrogenase: EE896_19675.

[GABA biosynthesis, prokaryotes, putrescine => GABA (module M00136, partly present)]
1. Putrescine <=> gamma-L-Glutamylputrescine. ATP + L-Glutamate + Putrescine <=> ADP + Orthophosphate + gamma-L-Glutamylputrescine (R07414, EC 6.3.1.11). Catalysed by gamma-glutamylputrescine synthase: EE896_06985.
2. gamma-L-Glutamylputrescine <=> gamma-Glutamyl-gamma-aminobutyraldehyde. gamma-L-Glutamylputrescine + H2O + Oxygen <=> gamma-Glutamyl-gamma-aminobutyraldehyde + Ammonia + Hydrogen peroxide (R07415, EC 1.4.3.-). Catalysed by gamma-glutamylputrescine oxidase: EE896_06970.
3. gamma-Glutamyl-gamma-aminobutyraldehyde <=> 4-(L-gamma-Glutamylamino)butanoate. Reaction R07417 or R07418. No gene is listed for this step.
4. 4-(L-gamma-Glutamylamino)butanoate <=> 4-Aminobutanoate. 4-(L-gamma-Glutamylamino)butanoate + H2O <=> 4-Aminobutanoate + L-Glutamate (R07419, EC 3.5.1.94). Catalysed by gamma-glutamyl-gamma-aminobutyrate hydrolase: puuD (EE896_06980).

[C1-unit interconversion, prokaryotes (module M00140, partly present)]
1. Tetrahydrofolate <=> 5,10-Methylenetetrahydrofolate. Reaction R00945 (EE896_04975), as in step 1 of module M00346.
2. 5,10-Methylenetetrahydrofolate <=> 5,10-Methenyltetrahydrofolate. 5,10-Methylenetetrahydrofolate + NADP+ <=> 5,10-Methenyltetrahydrofolate + NADPH (R01220, EC 1.5.1.5). Catalysed by methylenetetrahydrofolate dehydrogenase (NADP+) / methenyltetrahydrofolate cyclohydrolase: folD (EE896_14380).
3. 5,10-Methenyltetrahydrofolate <=> 10-Formyltetrahydrofolate. 5,10-Methenyltetrahydrofolate + H2O <=> 10-Formyltetrahydrofolate + H+ (R01655, EC 3.5.4.9). Catalysed by methylenetetrahydrofolate dehydrogenase (NADP+) / methenyltetrahydrofolate cyclohydrolase: folD.
4. 10-Formyltetrahydrofolate <=> Tetrahydrofolate. Reaction R00943. No gene is listed for this step.

[Isoleucine biosynthesis, pyruvate => 2-oxobutanoate (module M00535, partly present)]
1. Pyruvate <=> (R)-2-Methylmalate. Reaction R07399. No gene is listed for this step.
2. (R)-2-Methylmalate <=> 2-Methylmaleate. (R)-2-Methylmalate <=> 2-Methylmaleate + H2O (R03896, EC 4.2.1.35). Catalysed by 3-isopropylmalate/(R)-2-methylmalate dehydratase large subunit: leuC; 3-isopropylmalate/(R)-2-methylmalate dehydratase small subunit: leuD.
3. 2-Methylmaleate <=> D-erythro-3-Methylmalate. 2-Methylmaleate + H2O <=> D-erythro-3-Methylmalate (R03898, EC 4.2.1.35). Catalysed by 3-isopropylmalate/(R)-2-methylmalate dehydratase large subunit: leuC; 3-isopropylmalate/(R)-2-methylmalate dehydratase small subunit: leuD.
4. D-erythro-3-Methylmalate <=> 2-Oxobutanoate. 2-Oxobutanoate + CO2 + NADH + H+ <=> D-erythro-3-Methylmalate + NAD+ (R00994, EC 1.1.1.85). Catalysed by 3-isopropylmalate dehydrogenase: leuB.

[Cysteine biosynthesis, methionine => cysteine (module M00609, partly present)]
1. L-Methionine <=> S-Adenosyl-L-methionine. Reaction R00177 (metK), as in step 1 of module M00034.
2. S-Adenosyl-L-methionine <=> S-Adenosyl-L-homocysteine. Reaction R10404. No gene is listed for this step.
3. S-Adenosyl-L-homocysteine <=> S-Ribosyl-L-homocysteine. S-Adenosyl-L-homocysteine + H2O <=> S-Ribosyl-L-homocysteine + Adenine (R00194, EC 3.2.2.9). Catalysed by adenosylhomocysteine nucleosidase: mtnN.
4. S-Ribosyl-L-homocysteine <=> L-Homocysteine. S-Ribosyl-L-homocysteine <=> (S)-4,5-Dihydroxypentane-2,3-dione + L-Homocysteine (R01291, EC 4.4.1.21). Catalysed by S-ribosylhomocysteine lyase: luxS (EE896_04440).
5. L-Homocysteine <=> L-Cystathionine. Reaction R10305. No gene is listed for this step.
6. L-Cystathionine <=> L-Cysteine. Reaction R01001. No gene is listed for this step.

[GDP-DDmanHep biosynthesis, sedoheptulose-7P => GDP-DDmanHep (module M01028, partly present)]
1. Sedoheptulose 7-phosphate <=> D-glycero-alpha-D-manno-Heptose 7-phosphate (R09769, EC 5.3.1.28). Catalysed by D-sedoheptulose 7-phosphate isomerase: lpcA.
2. D-glycero-alpha-D-manno-Heptose 7-phosphate <=> D-glycero-alpha-D-manno-Heptose 1,7-bisphosphate. Reaction R09770. No gene is listed for this step.
3. D-glycero-alpha-D-manno-Heptose 1,7-bisphosphate <=> D-glycero-alpha-D-manno-Heptose 1-phosphate. D-glycero-alpha-D-manno-Heptose 1,7-bisphosphate + H2O <=> D-glycero-alpha-D-manno-Heptose 1-phosphate + Orthophosphate (R09771, EC 3.1.3.83). Catalysed by D-glycero-D-manno-heptose 1,7-bisphosphate phosphatase: gmhB.
4. D-glycero-alpha-D-manno-Heptose 1-phosphate <=> GDP-D-glycero-alpha-D-manno-heptose. Reaction R09772. No gene is listed for this step.

[Lutein biosynthesis, plants, lycopene => lutein (module M01040, partly present)]
1. Lycopene <=> delta-Carotene. Reaction R06963. No gene is listed for this step.
2. delta-Carotene <=> alpha-Carotene (R06962, EC 5.5.1.19). Catalysed by lycopene beta-cyclase: crtY.
3. alpha-Carotene <=> Zeinoxanthin. alpha-Carotene + 2 Reduced ferredoxin + H+ + Oxygen <=> Zeinoxanthin + 2 Oxidized ferredoxin + H2O (R07530, EC 1.14.15.24). Catalysed by beta-carotene 3-hydroxylase: EE896_20440.
4. Zeinoxanthin <=> Lutein. Reaction R07531. No gene is listed for this step.

[Further reactions]
3-Hydroxypropionyl-CoA <=> Propenoyl-CoA. 3-Hydroxypropionyl-CoA <=> Propenoyl-CoA + H2O (R03045, EC 4.2.1.17). Catalysed by 3-hydroxyacyl-CoA dehydrogenase / enoyl-CoA hydratase / 3-hydroxybutyryl-CoA epimerase: fadJ; 3-hydroxyacyl-CoA dehydrogenase / enoyl-CoA hydratase / 3-hydroxybutyryl-CoA epimerase / enoyl-CoA isomerase: fadB.
Propenoyl-CoA <=> Propanoyl-CoA. Propanoyl-CoA + NADP+ <=> Propenoyl-CoA + NADPH + H+ (R00919, EC 1.3.1.-). Catalysed by acrylyl-CoA reductase (NADPH): EE896_03630.
Acetaldehyde <=> Acetyl-CoA. Acetaldehyde + CoA + NAD+ <=> Acetyl-CoA + NADH + H+ (R00228, EC 1.2.1.10). Catalysed by acetaldehyde dehydrogenase / alcohol dehydrogenase: adhE (EE896_08755).
3-Oxo-OPC8-CoA <=> OPC6-CoA. OPC6-CoA + Acetyl-CoA <=> CoA + 3-Oxo-OPC8-CoA (R07891, EC 2.3.1.16). Catalysed by acetyl-CoA acyltransferase: fadI, fadA.
3-Oxo-OPC6-CoA <=> OPC4-CoA. OPC4-CoA + Acetyl-CoA <=> CoA + 3-Oxo-OPC6-CoA (R07895, EC 2.3.1.16). Catalysed by acetyl-CoA acyltransferase: fadI, fadA.
3-Oxo-OPC4-CoA <=> (+)-7-Isojasmonic acid CoA. (+)-7-Isojasmonic acid CoA + Acetyl-CoA <=> CoA + 3-Oxo-OPC4-CoA (R07899, EC 2.3.1.16). Catalysed by acetyl-CoA acyltransferase: fadI, fadA.
2-Oxoglutarate <=> L-Glutamate. L-Glutamate + NADP+ + H2O <=> 2-Oxoglutarate + Ammonia + NADPH + H+ (R00248, EC 1.4.1.13, 1.4.1.3). Catalysed by glutamate dehydrogenase (NAD(P)+): EE896_21000; glutamate synthase (NADPH) large chain: EE896_17210.
D-Erythrose 4-phosphate + Glycerone phosphate <=> Sedoheptulose 1,7-bisphosphate. Sedoheptulose 1,7-bisphosphate <=> Glycerone phosphate + D-Erythrose 4-phosphate (R01829, EC 4.1.2.13). Catalysed by fructose-bisphosphate aldolase, class II: fbaA, EE896_09880, EE896_16590.
trans-Anhydromevalonate 5-phosphate <=> Isopentenyl phosphate. trans-Anhydromevalonate 5-phosphate <=> Isopentenyl phosphate + CO2 (R12895, EC 4.1.1.126). Catalysed by flavin prenyltransferase: EE896_06095.
5-Aminopentanoate <=> 5-Oxopentanoate. 5-Aminopentanoate + 2-Oxoglutarate <=> 5-Oxopentanoate + L-Glutamate (R02274, EC 2.6.1.48). Catalysed by 4-aminobutyrate aminotransferase / (S)-3-amino-2-methylpropionate transaminase / 5-aminovalerate transaminase: gabT.
5-Oxopentanoate <=> Glutarate. 5-Oxopentanoate + NAD+ + H2O <=> Glutarate + NADH + H+ (R02401, EC 1.2.1.20). Catalysed by succinate-semialdehyde dehydrogenase / glutarate-semialdehyde dehydrogenase: EE896_02490, EE896_07275, EE896_12615.
L-Lysine <=> D-Lysine (R00460, EC 5.1.1.10). Catalysed by amino-acid racemase: EE896_19490.
2-Oxoadipate <=> (R)-2-Hydroxyglutarate. 2-Oxoadipate + Oxygen <=> (R)-2-Hydroxyglutarate + CO2 (R13011, EC 1.13.11.93). Catalysed by 2-oxoadipate dioxygenase/decarboxylase: EE896_09295.
(R)-2-Hydroxyglutarate <=> 2-Oxoglutarate (R13036, EC 1.1.-.-). Catalysed by (R)-2-hydroxyglutarate dehydrogenase: EE896_10595.
2-Phosphoglycolate <=> Glycolate. 2-Phosphoglycolate + H2O <=> Glycolate + Orthophosphate (R01334, EC 3.1.3.18). Catalysed by phosphoglycolate phosphatase: EE896_01920.
Hydroxypyruvate <=> D-Glycerate. D-Glycerate + NADP+ <=> Hydroxypyruvate + NADPH + H+ (R01392, EC 1.1.1.79, 1.1.1.81). Catalysed by glyoxylate/hydroxypyruvate/2-ketogluconate reductase: ghrB; glyoxylate/hydroxypyruvate reductase: EE896_07325, ghrA.
Uridine <=> alpha-D-Ribose 1-phosphate. Uridine + Orthophosphate <=> Uracil + alpha-D-Ribose 1-phosphate (R01876, EC 2.4.2.2, 2.4.2.3). Catalysed by uridine phosphorylase: EE896_18180; purine/pyrimidine-nucleoside phosphorylase: ppnP.
Demethylmenaquinol <=> Menaquinol. Demethylmenaquinol + S-Adenosyl-L-methionine <=> Menaquinol + S-Adenosyl-L-homocysteine (R09736, EC 2.1.1.163). Catalysed by demethylmenaquinone methyltransferase / 2-methoxy-6-polyprenyl-1,4-benzoquinol methylase: ubiE.
D-Xylulose <=> D-Xylulose 5-phosphate. ATP + D-Xylulose <=> ADP + D-Xylulose 5-phosphate (R01639, EC 2.7.1.17). Catalysed by xylulokinase: xylB (EE896_00200).
Cob(II)yrinate a,c diamide <=> Adenosyl cobyrinate a,c diamide. 2 ATP + 2 Cob(II)yrinate a,c diamide + [Reduced NADPH---hemoprotein reductase] <=> 2 Triphosphate + 2 Adenosyl cobyrinate a,c diamide + [Oxidized NADPH---hemoprotein reductase] (R12184, EC 2.5.1.17). Catalysed by cob(I)alamin adenosyltransferase: cobO (EE896_08915).
(GlcNAc)4 (Man)3 (Asn)1 <=> (GlcNAc)5 (Man)3 (Asn)1. UDP-N-acetyl-D-glucosamine + G00015 <=> UDP + G00019 (R05986, EC 2.4.1.144). Catalysed by beta-1,4-mannosyl-glycoprotein beta-1,4-N-acetylglucosaminyltransferase: EE896_07765.
5-Carboxy-2-pentenoyl-CoA <=> (3S)-3-Hydroxyadipyl-CoA. 5-Carboxy-2-pentenoyl-CoA + H2O <=> (3S)-3-Hydroxyadipyl-CoA (R06942, EC 4.2.1.17). Catalysed by 3-hydroxyacyl-CoA dehydrogenase / enoyl-CoA hydratase / 3-hydroxybutyryl-CoA epimerase: fadJ; 3-hydroxyacyl-CoA dehydrogenase / enoyl-CoA hydratase / 3-hydroxybutyryl-CoA epimerase / enoyl-CoA isomerase: fadB.
(3S)-3-Hydroxyadipyl-CoA <=> 3-Oxoadipyl-CoA. (3S)-3-Hydroxyadipyl-CoA + NAD+ <=> 3-Oxoadipyl-CoA + NADH + H+ (R06941, EC 1.1.1.35). Catalysed by 3-hydroxyacyl-CoA dehydrogenase / enoyl-CoA hydratase / 3-hydroxybutyryl-CoA epimerase: fadJ; 3-hydroxyacyl-CoA dehydrogenase / enoyl-CoA hydratase / 3-hydroxybutyryl-CoA epimerase / enoyl-CoA isomerase: fadB.
3-Oxoadipyl-CoA <=> Succinyl-CoA. Succinyl-CoA + Acetyl-CoA <=> CoA + 3-Oxoadipyl-CoA (R00829, EC 2.3.1.16). Catalysed by acetyl-CoA acyltransferase: fadI, fadA.
3,4-Dihydroxy-L-phenylalanine <=> 4,5-seco-Dopa. 3,4-Dihydroxy-L-phenylalanine + Oxygen <=> 4,5-seco-Dopa (R08836, EC 1.13.11.-). Catalysed by 4,5-DOPA dioxygenase extradiol: ygiD (EE896_03210).
Coproporphyrin III <=> Fe-coproporphyrin III. Fe-coproporphyrin III + 2 H+ <=> Coproporphyrin III + Fe2+ (R11329, EC 4.99.1.9). Catalysed by protoporphyrin/coproporphyrin ferrochelatase: EE896_14500, EE896_19930.
L-Leucine <=> 4-Methyl-2-oxopentanoate. L-Leucine + 2-Oxoglutarate <=> 4-Methyl-2-oxopentanoate + L-Glutamate (R01090, EC 2.6.1.42). Catalysed by branched-chain amino acid aminotransferase: EE896_01030, EE896_20300.
D-Fructose 6-phosphate <=> D-Mannose 6-phosphate. D-Mannose 6-phosphate <=> D-Fructose 6-phosphate (R00772, EC 5.3.1.8). Catalysed by mannose-6-phosphate isomerase: manA (EE896_10045).
Oxaloacetate <=> L-Aspartate. L-Aspartate + 2-Oxoglutarate <=> Oxaloacetate + L-Glutamate (R00355, EC 2.6.1.1). Catalysed by aspartate aminotransferase: EE896_12820.
Pyruvate <=> L-Alanine. L-Alanine + 2-Oxoglutarate <=> Pyruvate + L-Glutamate (R00258, EC 2.6.1.2). Catalysed by alanine-synthesizing transaminase: EE896_06165.
N-Acetyl-L-citrulline <=> L-Citrulline. N-Acetyl-L-citrulline + H2O <=> Acetate + L-Citrulline (R09107, EC 3.5.1.16). Catalysed by acetylornithine deacetylase: argE.
Anthraniloyl-CoA <=> 2-Methylquinolin-4-ol. Anthraniloyl-CoA + 2 Malonyl-CoA <=> 2-Methylquinolin-4-ol + 3 CO2 + 3 CoA (R12049, EC 2.3.1.-). Catalysed by acyl carrier protein: acpP (EE896_12100), EE896_12395, EE896_12400.
Indoleglycerol phosphate <=> Indole. Indoleglycerol phosphate <=> Indole + D-Glyceraldehyde 3-phosphate (R02340, EC 4.2.1.20). Catalysed by tryptophan synthase alpha chain: trpA; tryptophan synthase beta chain: trpB.
Acetate <=> Acetyl-CoA. ATP + Acetate + CoA <=> AMP + Diphosphate + Acetyl-CoA (R00235, EC 6.2.1.1). Catalysed by acetyl-CoA synthetase: acs (EE896_17595).
D-Glucose 1-phosphate <=> UDP-glucose. UTP + D-Glucose 1-phosphate <=> Diphosphate + UDP-glucose (R00289, EC 2.7.7.9). Catalysed by UTP--glucose-1-phosphate uridylyltransferase: galF (EE896_06805), galU (EE896_08730).
5,10-Methylenetetrahydrofolate <=> 5-Methyltetrahydrofolate. 5-Methyltetrahydrofolate + NAD+ <=> 5,10-Methylenetetrahydrofolate + NADH + H+ (R07168, EC 1.5.1.54). Catalysed by methylenetetrahydrofolate reductase (NADH): metF (EE896_00890).
L-Lysine <=> Cadaverine. L-Lysine <=> Cadaverine + CO2 (R00462, EC 4.1.1.18). Catalysed by lysine decarboxylase: ldcC (EE896_15495).
Thiamin monophosphate <=> Thiamine. Thiamin monophosphate + H2O <=> Thiamine + Orthophosphate (R02135, EC 3.1.3.100). Catalysed by ribosome biogenesis GTPase / thiamine phosphate phosphatase: rsgA (EE896_02535).
